# Cardiolipin Biosynthesis CL(8:0/12:0/i-12:0/13:0) (SMP0227310)

Organism: Homo sapiens
Category: Metabolite Pathway / Metabolic

## Description
Cardiolipin (CL) is an important component of the inner mitochondrial membrane where it constitutes about 20% of the total lipid composition. It is essential for the optimal function of numerous enzymes that are involved in mitochondrial energy metabolism (Wikipedia). Cardiolipin biosynthesis occurs mainly in the mitochondria, but there also exists an alternative synthesis route for CDP-diacylglycerol that takes place in the endoplasmic reticulum. This second route may supplement this pathway. All membrane-localized enzymes are coloured dark green in the image. First, dihydroxyacetone phosphate (or glycerone phosphate) from glycolysis is used by the cytosolic enzyme glycerol-3-phosphate dehydrogenase [NAD(+)] to synthesize sn-glycerol 3-phosphate. Second, the mitochondrial outer membrane enzyme glycerol-3-phosphate acyltransferase esterifies an acyl-group to the sn-1 position of sn-glycerol 3-phosphate to form 1-acyl-sn-glycerol 3-phosphate (lysophosphatidic acid or LPA). Third, the enzyme 1-acyl-sn-glycerol-3-phosphate acyltransferase converts LPA into phosphatidic acid (PA or 1,2-diacyl-sn-glycerol 3-phosphate) by esterifying an acyl-group to the sn-2 position of the glycerol backbone. PA is then transferred to the inner mitochondrial membrane to continue cardiolipin synthesis. Fourth, magnesium-dependent phosphatidate cytidylyltransferase catalyzes the conversion of PA into CDP-diacylglycerol. Fifth, CDP-diacylglycerol--glycerol-3-phosphate 3-phosphatidyltransferase synthesizes phosphatidylglycerophosphate (PGP). Sixth, phosphatidylglycerophosphatase and protein-tyrosine phosphatase dephosphorylates PGP to form phosphatidylglycerol (PG). Last, cardiolipin synthase catalyzes the synthesis of cardiolipin by transferring a phosphatidyl group from a second CDP-diacylglycerol to PG. It requires a divalent metal cation cofactor.

## Reactions among these elements
1. Dihydroxyacetone phosphate + NADH => Glycerol 3-phosphate + NAD; enzyme: Glycerol-3-phosphate dehydrogenase [NAD(+)], cytoplasmic (GPD1)
2. Octanoyl-CoA + Glycerol 3-phosphate => Coenzyme A + LysoPA(8:0/0:0); enzyme: Glycerol-3-phosphate acyltransferase (GPAM)
3. LysoPA(8:0/0:0) + Lauroyl-CoA => Coenzyme A + PA(8:0/12:0); enzyme: 1-Acyl-sn-glycerol-3-phosphate acyltransferase epsilon

## Proteins
Glycerol-3-phosphate dehydrogenase [NAD(+)], cytoplasmic (GPD1, P21695); 1-Acyl-sn-glycerol-3-phosphate acyltransferase epsilon (AGPAT5, Q9NUQ2); Phosphatidate cytidylyltransferase 2 (CDS2, O95674); CDP-diacylglycerol--glycerol-3-phosphate 3-phosphatidyltransferase, mitochondrial (PGS1, Q32NB8); Phosphatidylglycerophosphatase and protein-tyrosine phosphatase 1 (PTPMT1, Q8WUK0); Cardiolipin synthase (CRLS1, Q9UJA2); Glycerol-3-phosphate acyltransferase

## Genes in the diagram
GPAM

## Metabolites
Coenzyme A; Cytidine monophosphate; Cytidine triphosphate; Dihydroxyacetone phosphate; Glycerol 3-phosphate; Hydrogen Ion; Lauroyl-CoA; LysoPA(8:0/0:0); NAD; NADH; Octanoyl-CoA; PA(8:0/12:0); PG(16:0/16:0); Phosphate; Pyrophosphate; Water

## References
PMID 16678169, PMID 21173190, PMID 22409430, PMID 18238778, PMID 16460752, PMID 24549054, PMID 7772607, PMID 14702039, PMID 17974005